SRR9220358.asm1 (Gibbons-Lab/2021_microbiome_course_data): Glyoxylate and dicarboxylate metabolism
Organism: an organism or community that the file does not name
5 reactions and 11 genes.
The model file names no subsystems; reactions are grouped by the subsystem or pathway that their identifiers have in BiGG, VMH, KEGG or MetaCyc, so a group may be only a fragment of its pathway.

1. 2-dehydro-3-deoxy-phosphogluconate aldolase (DDPGA), EC 4.1.3.16, 4.1.3.42
   4 Hydroxy 2 oxoglutarate ⇌ Glyoxylate + Pyruvate  (cytosol)
   Genes: k141_28_159 or k141_79_345
   Rhea 18169, 18170; KEGG R00470; MetaNetX MNXR97219

2. Glyoxylate oxidase (GLXO1)
   Glyoxylate + H2O + NAD+ → 2 H+ + NADH + Oxalate  (cytosol)
   Genes: k141_69_172
   MetaNetX MNXR100304

3. Glycolate oxidase (GLYCTO1), EC 1.1.3.15
   Glycolate + O2 → Glyoxylate + Hydrogen peroxide  (cytosol)
   Genes: k141_65_40 or (k141_65_38 and k141_65_39) or (k141_65_38 and k141_65_39 and k141_65_40)
   Rhea 25311, 25312; KEGG R00475; MetaNetX MNXR100338

4. (3R)-3-Hydroxybutanoyl-CoA hydro-lyase (HBCHLR), EC 4.2.1.55
   (R)-3-Hydroxybutyryl-CoA ⇌ Crotonoyl-CoA + H2O  (cytosol)
   Genes: k141_62_34 or k141_62_35 or k141_62_80
   MetaNetX MNXR94890

5. Tartronate semialdehyde reductase (NADP) (TRSARyr)
   2-Hydroxy-3-oxopropanoate + H+ + NADPH → (R)-Glycerate + NADP+  (cytosol)
   Genes: k141_36_8 or k141_94_127